# Cardiolipin Biosynthesis CL(a-13:0/i-13:0/i-18:0/i-18:0)[rac] (SMP0472380)

Organism: Mus musculus
Category: Metabolite Pathway / Metabolic

## Description
Cardiolipin (CL) is an important component of the inner mitochondrial membrane where it constitutes about 20% of the total lipid composition. It is essential for the optimal function of numerous enzymes that are involved in mitochondrial energy metabolism (Wikipedia). Cardiolipin biosynthesis occurs mainly in the mitochondria, but there also exists an alternative synthesis route for CDP-diacylglycerol that takes place in the endoplasmic reticulum. This second route may supplement this pathway. All membrane-localized enzymes are coloured dark green in the image. First, dihydroxyacetone phosphate (or glycerone phosphate) from glycolysis is used by the cytosolic enzyme glycerol-3-phosphate dehydrogenase [NAD(+)] to synthesize sn-glycerol 3-phosphate. Second, the mitochondrial outer membrane enzyme glycerol-3-phosphate acyltransferase esterifies an acyl-group to the sn-1 position of sn-glycerol 3-phosphate to form 1-acyl-sn-glycerol 3-phosphate (lysophosphatidic acid or LPA). Third, the enzyme 1-acyl-sn-glycerol-3-phosphate acyltransferase converts LPA into phosphatidic acid (PA or 1,2-diacyl-sn-glycerol 3-phosphate) by esterifying an acyl-group to the sn-2 position of the glycerol backbone. PA is then transferred to the inner mitochondrial membrane to continue cardiolipin synthesis. Fourth, magnesium-dependent phosphatidate cytidylyltransferase catalyzes the conversion of PA into CDP-diacylglycerol. Fifth, CDP-diacylglycerol--glycerol-3-phosphate 3-phosphatidyltransferase synthesizes phosphatidylglycerophosphate (PGP). Sixth, phosphatidylglycerophosphatase and protein-tyrosine phosphatase dephosphorylates PGP to form phosphatidylglycerol (PG). Last, cardiolipin synthase catalyzes the synthesis of cardiolipin by transferring a phosphatidyl group from a second CDP-diacylglycerol to PG. It requires a divalent metal cation cofactor.

## References
PMID 3027100, PMID 3755721, PMID 3015943, PMID 1721057, PMID 16682971, PMID 16141072